One subsystem of EMBL GEMs Leuconostoc carnosum JB16, a genome-scale metabolic model of Leuconostoc carnosum JB16: 3 reactions and 3 genes.
The model file names no subsystems; reactions are grouped by the subsystem or pathway that their identifiers have in BiGG, VMH, KEGG or MetaCyc, so a group may be only a fragment of its pathway.

1. Adenylate kinase (Inorganic triphosphate), EC 2.7.4.3
   AMP + Inorganic triphosphate <=> ADP + Diphosphate  (cytosol)
   Genes: WP_014973708.1

2. CMP deaminase, EC 3.5.4.12
   CMP + H+ + H2O => Ammonium + UMP  (cytosol)
   Genes: Q5R05_RS02520

3. CTP synthase  NH3, EC 6.3.4.2
   ATP + Ammonium + UTP => ADP + CTP + 2 H+ + Phosphate  (cytosol)
   Genes: pyrG

Genes: WP_014973708.1, Q5R05_RS02520, pyrG

Subsystem: Nucleotide Metabolism